One subsystem of AGORA2 Staphylococcus epidermidis ERR2221338, a genome-scale metabolic model of Staphylococcus epidermidis ERR2221338, version 2.01: 10 reactions and 10 genes.

- apoprotein + Coenzyme A → acyl carrier protein + proton + adenosine 3,5-bismonophosphate(4-) in the cytosol. acyl-carrier protein synthase (EC 2.7.8.7), encoded by ERR2221338.contigs.RAST.CDS.394. MetaNetX MNXR81542.
- 3-methyl-2-oxobutanoate + Water + 5,10-Methylenetetrahydrofolate → 2-Dehydropantoate + 5,6,7,8-Tetrahydrofolate in the cytosol. 3-methyl-2-oxobutanoate hydroxymethyltransferase (EC 2.1.2.11), encoded by ERR2221338.contigs.RAST.CDS.47. MetaNetX MNXR3626.
- 2-Dehydropantoate + proton + Nicotinamide adenine dinucleotide phosphate - reduced ⇌ Nicotinamide adenine dinucleotide phosphate + (R)-Pantoate in the cytosol. 2 dehydropantoate 2 reductase (EC 1.1.1.169), encoded by ERR2221338.contigs.RAST.CDS.432 or (ERR2221338.contigs.RAST.CDS.1754 or ERR2221338.contigs.RAST.CDS.46). MetaNetX MNXR1788.
- beta-alanine + ATP + (R)-Pantoate → AMP + proton + (R)-Pantothenate + Diphosphate in the cytosol. pantothenate synthase (EC 6.3.2.1), encoded by ERR2221338.contigs.RAST.CDS.48. MetaNetX MNXR4088.
- ATP + (R)-Pantothenate → D-4-Phosphopantothenate + ADP + proton in the cytosol. Pantothenate Kinase (EC 2.7.1.33), encoded by ERR2221338.contigs.RAST.CDS.343. Rhea 16376; KEGG R03018; MetaNetX MNXR103050.
- D-4-Phosphopantothenate + ATP + L-cysteine → N-((R)-4-Phosphopantothenoyl)-L-cysteine + AMP + proton + Diphosphate in the cytosol. Phosphopantothenate-Cysteine Ligase (EC 6.3.2.-, 6.3.2.5), encoded by ERR2221338.contigs.RAST.CDS.1089. Rhea 25159; KEGG R04230; MetaNetX MNXR103120.
- N-((R)-4-Phosphopantothenoyl)-L-cysteine + proton → Carbon dioxide + Pantetheine 4-phosphate in the cytosol. Phosphopantothenoylcysteine Decarboxylase (EC 4.1.1.36), encoded by ERR2221338.contigs.RAST.CDS.1089 and ERR2221338.contigs.RAST.CDS.1089. Rhea 16796; KEGG R03269; MetaNetX MNXR103098.
- ATP + proton + Pantetheine 4-phosphate → Dephospho-CoA + Diphosphate in the cytosol. Phosphopantetheine Adenylyltransferase (Ec 2.7.7.3), encoded by ERR2221338.contigs.RAST.CDS.1152. MetaNetX MNXR4514.
- ATP + Dephospho-CoA → ADP + Coenzyme A + proton in the cytosol. Dephospho Coenzyme A Kinase (EC 2.7.1.24), encoded by ERR2221338.contigs.RAST.CDS.2458. Rhea 18248; KEGG R00130; MetaNetX MNXR97762.
- D-4-Phosphopantothenate + CTP + L-cysteine → N-((R)-4-Phosphopantothenoyl)-L-cysteine + CMP + proton + Diphosphate in the cytosol. (R)-4-Phosphopantothenate:L-Cysteine Ligase Ec:6.3.2.5, encoded by ERR2221338.contigs.RAST.CDS.1089. MetaNetX MNXR4400.

Genes: ERR2221338.contigs.RAST.CDS.394, ERR2221338.contigs.RAST.CDS.2458, ERR2221338.contigs.RAST.CDS.432, ERR2221338.contigs.RAST.CDS.1754, ERR2221338.contigs.RAST.CDS.46, ERR2221338.contigs.RAST.CDS.47, ERR2221338.contigs.RAST.CDS.48, ERR2221338.contigs.RAST.CDS.343, ERR2221338.contigs.RAST.CDS.1089, ERR2221338.contigs.RAST.CDS.1152

Subsystem: CoA synthesis